One subsystem of AGORA2 Bacillus cereus HuA2 3, a genome-scale metabolic model of Bacillus cereus HuA2 3, version 2.01: 8 reactions and 15 genes.

1. S-adenosyl-L-methionine:dTDP-3-amino-3,4,6-trideoxy-alpha-D-glucopyranose 3-N,N-dimethyltransferase
   2 S-Adenosyl-L-methionine + dTDP-3-amino-3,4,6-trideoxy-alpha-D-glucose <-> 2 S-Adenosyl-L-homocysteine + dTDP-alpha-D-desosamine + 2 H+  (cytosol)
   Genes: IG5_RS10325 or WP_000428841.1

2. S-adenosyl-L-methionine:dTDP-4-oxo-2,6-dideoxy-L-mannose methyltransferase
   S-Adenosyl-L-methionine + dTDP-4-oxo-2,6-dideoxy-L-mannose <-> S-Adenosyl-L-homocysteine + dTDP-3-methyl-4-oxo-2,6-dideoxy-L-glucose + H+  (cytosol)
   Genes: IG5_RS10325 or WP_000428841.1

3. CDP-3,6-dideoxy-D-glucose 2-epimerase
   CDP-3,6-dideoxy-D-glucose <-> CDP-3,6-dideoxy-D-mannose  (cytosol)
   Genes: WP_000140136.1 or IG5_RS01305

4. ADP:glucose-1-phosphate adenylyltransferase
   ADP + D-Glucose 1-phosphate + H+ <-> ADP alpha-D-glucoside(2-) + phosphate  (cytosol)
   Genes: WP_000213327.1

5. Glucose-1-Phosphate Thymidylyltransferase, EC 2.7.7.24
   dTTP + D-Glucose 1-phosphate + H+ -> dTDP-glucose(2-) + Diphosphate  (cytosol)
   Genes: IG5_RS10355
   MetaNetX MNXR69063

6. DTDPglucose 4, 6-Dehydratase, EC 4.2.1.46
   dTDP-glucose(2-) -> dTDP-4-dehydro-6-deoxy-alpha-D-glucose(2-) + H2O  (cytosol)
   Genes: IG5_RS10365 or IG5_RS16820 or IG5_RS05020 or WP_000689422.1 or WP_001024155.1
   MetaNetX MNXR5009

7. ADP:D-ribose-5-phosphate adenylyltransferase
   ADP + H+ + alpha-D-Ribose 5-phosphate <-> ADPribose + phosphate  (cytosol)
   Genes: IG5_RS01635 or WP_016090688.1

8. ATP:D-ribose-5-phosphate 1-phosphotransferase
   ATP + alpha-D-Ribose 5-phosphate <-> ADP + H+ + D-Ribose 1,5-bisphosphate  (cytosol)
   Genes: IG5_RS01965 or WP_000280856.1

Subsystem: Nucleotide sugar metabolism